Path2Models BMID000000142323: genome-scale metabolic model of Alteromonas macleodii (strain Balearic Sea AD45)
Generated automatically from KEGG and MetaCyc with the SuBliMinaL Toolbox for the Path2Models project (PMID 24180668). The file also holds 1034 placeholder transport steps without genes, one for each metabolite, which are not listed.

The model has 1026 reactions, 2011 metabolites and 614 genes. Metabolites by compartment: intracellular 990, extracellular 988, biomass 33.
The model assigns no subsystems; reactions are grouped by the KEGG pathway of their KEGG reaction, so a group may be only a fragment of its pathway. Arrows are two-way because the pipeline did not curate directions.

Subsystems (reactions, genes):
- Purine metabolism: 78, 64
- Pyrimidine metabolism: 64, 41
- Arginine and proline metabolism: 41, 35
- Glycolysis / Gluconeogenesis: 38, 35
- Amino sugar and nucleotide sugar metabolism: 37, 34
- Pyruvate metabolism: 36, 45
- Glycine, serine and threonine metabolism: 30, 28
- Alanine, aspartate and glutamate metabolism: 30, 30
- Phenylalanine, tyrosine and tryptophan biosynthesis: 30, 20
- Valine, leucine and isoleucine degradation: 29, 25
- Fatty acid biosynthesis: 29, 16
- Carbon fixation pathways in prokaryotes: 27, 47
- Fatty acid degradation: 27, 12
- Citrate cycle (TCA cycle): 26, 32
- Starch and sucrose metabolism: 26, 24
- One carbon pool by folate: 26, 17
- Glycerophospholipid metabolism: 25, 17
- Folate biosynthesis: 25, 19
- Valine, leucine and isoleucine biosynthesis: 24, 14
- Methane metabolism: 23, 28
- Galactose metabolism: 23, 10
- Cysteine and methionine metabolism: 23, 21
- Pentose phosphate pathway: 22, 21
- Ubiquinone and other terpenoid-quinone biosynthesis: 22, 15
- Aminoacyl-tRNA biosynthesis: 22, 26
- Reactions with no subsystem: 21, 37
- Carbon fixation in photosynthetic organisms: 20, 19
- Glyoxylate and dicarboxylate metabolism: 20, 29
- Fatty acid elongation: 20, 13
- Porphyrin and chlorophyll metabolism: 20, 18
- Pantothenate and CoA biosynthesis: 19, 18
- Nitrogen metabolism: 18, 15
- Propanoate metabolism: 17, 21
- Butanoate metabolism: 17, 24
- Terpenoid backbone biosynthesis: 17, 14
- Histidine metabolism: 16, 15
- Lysine biosynthesis: 15, 16
- Nicotinate and nicotinamide metabolism: 15, 12
- Biotin metabolism: 15, 12
- Peptidoglycan biosynthesis: 14, 10
- Fructose and mannose metabolism: 13, 11
- Glutathione metabolism: 13, 21
- Lipopolysaccharide biosynthesis: 13, 12
- Sulfur metabolism: 12, 14
- Biosynthesis of unsaturated fatty acids: 11, 13
- Geraniol degradation: 11, 10
- Chlorocyclohexane and chlorobenzene degradation: 11, 4
- Riboflavin metabolism: 11, 7
- Vitamin B6 metabolism: 11, 7
- Pentose and glucuronate interconversions: 10, 9
- Tryptophan metabolism: 10, 14
- Cyanoamino acid metabolism: 10, 12
- Phenylalanine metabolism: 10, 11
- Tyrosine metabolism: 9, 8
- Glycerolipid metabolism: 8, 9
- Chloroalkane and chloroalkene degradation: 8, 6
- Selenocompound metabolism: 8, 8
- Thiamine metabolism: 8, 6
- Inositol phosphate metabolism: 7, 4
- Lysine degradation: 7, 11
- Taurine and hypotaurine metabolism: 7, 14
- Streptomycin biosynthesis: 7, 7
- D-Glutamine and D-glutamate metabolism: 6, 8
- C5-Branched dibasic acid metabolism: 5, 8
- beta-Alanine metabolism: 5, 7
- Synthesis and degradation of ketone bodies: 4, 6
- Styrene degradation: 4, 3
- Polyketide sugar unit biosynthesis: 4, 4
- Ether lipid metabolism: 4, 1
- Arachidonic acid metabolism: 4, 7
- Lipoic acid metabolism: 4, 2
- Benzoate degradation: 3, 7
- Aminobenzoate degradation: 3, 7
- Glucosinolate biosynthesis: 3, 3
- D-Arginine and D-ornithine metabolism: 3, 1
- D-Alanine metabolism: 3, 3
- Butirosin and neomycin biosynthesis: 3, 2
- Sphingolipid metabolism: 3, 2
- Toluene degradation: 3, 2
- Nitrotoluene degradation: 3, 3
- Penicillin and cephalosporin biosynthesis: 2, 2
- Novobiocin biosynthesis: 2, 4
- Isoquinoline alkaloid biosynthesis: 2, 3
- Tropane, piperidine and pyridine alkaloid biosynthesis: 2, 3
- Caprolactam degradation: 2, 4
- Fluorobenzoate degradation: 2, 1
- alpha-Linolenic acid metabolism: 2, 1
- Naphthalene degradation: 2, 1
- Limonene and pinene degradation: 2, 4
- Glycosphingolipid biosynthesis - ganglio series: 2, 1
- Retinol metabolism: 2, 1
- Glycosaminoglycan degradation: 2, 1
- Ascorbate and aldarate metabolism: 1, 1
- Benzoxazinoid biosynthesis: 1, 1
- Biosynthesis of vancomycin group antibiotics: 1, 1
- Tetracycline biosynthesis: 1, 4
- Aflatoxin biosynthesis: 1, 4
- Biosynthesis of type II polyketide products: 1, 1
- Linoleic acid metabolism: 1, 1
- Zeatin biosynthesis: 1, 1
- Phenylpropanoid biosynthesis: 1, 2
- Biosynthesis of ansamycins: 1, 1
- Phosphonate and phosphinate metabolism: 1, 1

Biomass reaction BIOMASS_REACTION: glycine + L-tyrosine zwitterion + L-aspartate(1-) + L-lysinium(1+) + L-threonine zwitterion + L-isoleucine zwitterion + L-leucine zwitterion + L-valine zwitterion + L-argininium(1+) + L-asparagine zwitterion + glutamate(1-) + L-glutamine zwitterion + L-proline + L-histidine zwitterion + L-alanine zwitterion + L-serine + L-cysteine zwitterion + L-methionine zwitterion + L-phenylalanine + L-tryptophan zwitterion + AMP + GMP(3-) + CMP + UMP(2-) + dAMP + dGMP(2-) + dCMP(2-) + dTMP + glycogen + ATP => ADP + phosphate + biomass